EMBL GEMs Slackia exigua ATCC 700122: Transport, extracellular
Organism: Slackia exigua ATCC 700122
31 reactions and 14 genes.
The model file names no subsystems; reactions are grouped by the subsystem or pathway that their identifiers have in BiGG, VMH, KEGG or MetaCyc, so a group may be only a fragment of its pathway.

reaction | equation | compartment | EC | gene rule | PMID
ABUTt2r: 4 aminobutyrate reversible transport in via proton symport | 4-Aminobutanoate [extracellular space] + H+ [extracellular space] ⇌ 4-Aminobutanoate [cytosol] + H+ [cytosol] | several | - | - | -
ACALDt: Acetaldehyde reversible transport | Acetaldehyde [extracellular space] ⇌ Acetaldehyde [cytosol] | several | - | none (spontaneous) | -
ACNAMt2: N-acetylneuraminate proton symport | N-Acetylneuraminate [extracellular space] + H+ [extracellular space] → N-Acetylneuraminate [cytosol] + H+ [cytosol] | several | - | DYE55_RS02035 | -
ALAt2r: L alanine reversible transport via proton symport | L-Alanine [extracellular space] + H+ [extracellular space] ⇌ L-Alanine [cytosol] + H+ [cytosol] | several | - | DYE55_RS03010 or DYE55_RS03490 or DYE55_RS03840 | -
ALAt4: Alanine-Sodium symporter | L-Alanine [extracellular space] + Sodium [extracellular space] → L-Alanine [cytosol] + Sodium [cytosol] | several | - | DYE55_RS03490 | -
ARGt2r: L arganine reversible transport via proton symport | L-Arginine [extracellular space] + H+ [extracellular space] → L-Arginine [cytosol] + H+ [cytosol] | several | - | WP_006362511.1 | -
BUTt2r: Butyrate transport via proton symport, reversible | Butyrate (n-C4:0) [extracellular space] + H+ [extracellular space] ⇌ Butyrate (n-C4:0) [cytosol] + H+ [cytosol] | several | - | - | -
BZt: Benzoate transport (diffusion) | Benzoate [extracellular space] ⇌ Benzoate [cytosol] | several | - | none (spontaneous) | -
CHLt2: Choline transport via proton symport | Choline [extracellular space] + H+ [extracellular space] ⇌ Choline [cytosol] + H+ [cytosol] | several | - | - | -
CO2t: CO2 transporter via diffusion | CO2 [extracellular space] ⇌ CO2 [cytosol] | several | - | none (spontaneous) | -
DAPabc: M-diaminopimelic acid ABC transport | ATP [cytosol] + H2O [cytosol] + Meso-2,6-Diaminoheptanedioate [extracellular space] → Meso-2,6-Diaminoheptanedioate [cytosol] + ADP [cytosol] + H+ [cytosol] + Phosphate [cytosol] | several | - | - | -
GAM6Pt: D glucosamine 6 phosphate reversible uniport | D-Glucosamine 6-phosphate [extracellular space] ⇌ D-Glucosamine 6-phosphate [cytosol] | several | - | - | -
GLYALDt: Glyceraldehyde facilitated diffusion | D-Glyceraldehyde [extracellular space] ⇌ D-Glyceraldehyde [cytosol] | several | - | - | -
GLYt2r: Glycine reversible transport via proton symport | Glycine [extracellular space] + H+ [extracellular space] ⇌ Glycine [cytosol] + H+ [cytosol] | several | - | DYE55_RS03490 | -
GUAt: Guanine transport | Guanine [extracellular space] ⇌ Guanine [cytosol] | several | - | - | -
H2Ot: H2O transport via diffusion | H2O [extracellular space] ⇌ H2O [cytosol] | several | - | none (spontaneous) | -
H2St | Hydrogen sulfide [extracellular space] ⇌ Hydrogen sulfide [cytosol] | several | - | none (spontaneous) | -
IDONt2r: L-idonate transport via proton symport, reversible | H+ [extracellular space] + L-Idonate [extracellular space] ⇌ H+ [cytosol] + L-Idonate [cytosol] | several | 3.6.3 | - | -
Kt2r: Potassium reversible transport  via proton symport | H+ [extracellular space] + Potassium [extracellular space] → H+ [cytosol] + Potassium [cytosol] | several | - | DYE55_RS06095 | -
NAt3_1: Sodium proton antiporter  HNA is 11 | Sodium [cytosol] + H+ [extracellular space] → H+ [cytosol] + Sodium [extracellular space] | several | - | DYE55_RS01325 or WP_006361752.1 or WP_006362293.1 or DYE55_RS05025 or WP_006363325.1 | -
NAt3_15: Sodium proton antiporter (H:NA is 1.5) | 2 Sodium [cytosol] + 3 H+ [extracellular space] → 3 H+ [cytosol] + 2 Sodium [extracellular space] | several | - | DYE55_RS01325 | -
NH4t: Ammonia reversible transport | Ammonium [extracellular space] ⇌ Ammonium [cytosol] | several | - | none (spontaneous) | -
O2t: O2 transport  diffusion | O2 [extracellular space] ⇌ O2 [cytosol] | several | - | none (spontaneous) | -
PIt2r: Phosphate reversible transport via symport | H+ [extracellular space] + Phosphate [extracellular space] ⇌ H+ [cytosol] + Phosphate [cytosol] | several | - | DYE55_RS00350 | -
PNTOt4: Pantothenate sodium symporter | Sodium [extracellular space] + (R)-Pantothenate [extracellular space] ⇌ Sodium [cytosol] + (R)-Pantothenate [cytosol] | several | - | - | -
PROt2r: L proline reversible transport via proton symport | H+ [extracellular space] + L-Proline [extracellular space] ⇌ H+ [cytosol] + L-Proline [cytosol] | several | - | DYE55_RS02035 or DYE55_RS02470 | -
PROt4: Na+/Proline-L symporter | Sodium [extracellular space] + L-Proline [extracellular space] → Sodium [cytosol] + L-Proline [cytosol] | several | - | DYE55_RS02470 | -
SERt4: L-serine via sodium symport | Sodium [extracellular space] + L-Serine [extracellular space] → Sodium [cytosol] + L-Serine [cytosol] | several | - | sstT | -
SO4t4_2: SO4t4 2 | 2 Sodium [extracellular space] + Sulfate [extracellular space] → 2 Sodium [cytosol] + Sulfate [cytosol] | several | - | - | -
THMt2: Thiamine transport in via proton symport | H+ [extracellular space] + Thiamin [extracellular space] → H+ [cytosol] + Thiamin [cytosol] | several | - | - | -
THRt4: L-threonine  via sodium symport | Sodium [extracellular space] + L-Threonine [extracellular space] → Sodium [cytosol] + L-Threonine [cytosol] | several | - | sstT | -